gentamicin biosynthesis in an organism or community that the file does not name
Subsystem of Prokaryote_Universal (emmamglass/reconstructor), a genome-scale metabolic model of an organism or community that the file does not name. It holds 10 reactions.
The model file names no subsystems; reactions are grouped by the subsystem or pathway that their identifiers have in BiGG, VMH, KEGG or MetaCyc, so a group may be only a fragment of its pathway.

1. Paromamine D-Xylosyltransferase, EC 2.4.2.-
   UDP-xylose + Paromamine ⇌ UDP + Gentamicin A2  (cytosol)

2. RXN-13233
   O2 + S-Adenosyl-L-methionine + L-Glutamate + Gentamicin A2 → S-Adenosyl-homocysteine + 2-Oxoglutarate + H2O2 + H+ + Gentamicin A  (cytosol)

3. RXN-13240, EC 2.1.1.-
   S-Adenosyl-L-methionine + Gentamicin C2 ⇌ S-Adenosyl-homocysteine + H+ + Gentamicin C1  (cytosol)

4. rxn43531_c
   S-Adenosyl-L-methionine + Gentamicin C1a ⇌ S-Adenosyl-homocysteine + H+ + Sagamicin  (cytosol)

5. gentamycin A methyltransferase, EC 2.1.1.-
   S-Adenosyl-L-methionine + Gentamicin A → S-Adenosyl-homocysteine + H+ + Gentamicin X2  (cytosol)

6. gentamycin X2 methyltransferase, EC 2.1.1.-
   S-Adenosyl-L-methionine + Gentamicin X2 → S-Adenosyl-homocysteine + H+ + G418  (cytosol)

7. RXN-13238
   O2 + L-Glutamate + G418 → 2-Oxoglutarate + H2O2 + JI-20B  (cytosol)

8. RXN-13236
   O2 + L-Glutamate + Gentamicin X2 → 2-Oxoglutarate + H2O2 + JI-20A  (cytosol)

9. rxn45185_c
   ATP + JI-20A ⇌ ADP + H+ + 3'-phospho-JI-20A  (cytosol)

10. gentamicin C2 epimerase, EC 5.1.99.-
   Gentamicin C2 ⇌ gentamicin C2a  (cytosol)